342002.0 (lanl/friendlyNets): Phenylalanine metabolism
Organism: Mycobacterium arupense
10 reactions and 21 genes.
The model file names no subsystems; reactions are grouped by the subsystem or pathway that their identifiers have in BiGG, VMH, KEGG or MetaCyc, so a group may be only a fragment of its pathway.

- 2-Phenylacetamide + H2O + H+ <=> NH3 + PACT in the cytosol. 2-phenylacetamide amidohydrolase (EC 3.5.1.4), encoded by WP_046190358.1.
- Acetaldehyde + NAD + CoA <=> NADH + Acetyl-CoA + H+ in the cytosol. acetaldehyde:NAD+ oxidoreductase (CoA-acetylating) (EC 1.2.1.10), encoded by WP_046187963.1 or WP_046187711.1 or WP_046190979.1 or WP_012394837.1 or WP_046190969.1 or WP_083070848.1 or WP_276037524.1 or WP_046188064.1 or WP_046188899.1 or WP_046187733.1 or WP_046189203.1.
- 2-Hydroxy-6-oxonona-2,4-diene-1,9-dioate + H2O => Oxopent-4-enoate + Succinate + H+ in the cytosol. 2-Hydroxy-6-oxonona-2,4-diene-1,9-dioate succinylhydrolase (EC 3.7.1.-, 3.7.1.14), encoded by WP_046190659.1.
- H2O + Oxopent-4-enoate => 4-Hydroxy-2-oxovalerate in the cytosol. 2-oxopent-4-enoate hydratase (EC 4.2.1.80), encoded by WP_046190941.1.
- Pyruvate + Acetaldehyde <=> 4-Hydroxy-2-oxovalerate in the cytosol. 4-hydroxy-2-oxopentanoate pyruvate-lyase (acetaldehyde-forming) (EC 4.1.3.39), encoded by WP_046190939.1 or WP_046190657.1.
- 2-Hydroxy-6-ketononatrienedioate + H2O => H+ + Fumarate + Oxopent-4-enoate in the cytosol. 2-hydroxy-6-ketononotrienedioate hydrolase (EC 3.7.1.-, 3.7.1.14), encoded by WP_046190659.1.
- (3S)-3-Hydroxyadipyl-CoA + NAD + 4 H+ <=> NADH + 3-Oxoadipyl-CoA in the cytosol. (S)-3-hydroxyacyl-CoA:NAD+ oxidoreductase (EC 1.1.1.157, 1.1.1.35), encoded by WP_046190499.1 and WP_046190499.1.
- 3-Coumaric acid + NADH + O2 + H+ => 2,3-dihydroxicinnamic acid + H2O + NAD in the cytosol. (2E)-3-(3-hydroxyphenyl)prop-2-enoate,NADH:oxygen oxidoreductase (2-hydroxylating) (EC 1.14.13.127), encoded by WP_046190670.1 or WP_046189020.1.
- Dihydro-3-coumaric acid + NADH + O2 + H+ => 2,3-Dihydroxyphenylpropanoate + H2O + NAD in the cytosol. 3-(3-hydroxyphenyl)propanoate,NADH:oxygen oxidoreductase (2-hydroxylating) (EC 1.14.13.127), encoded by WP_046190670.1 or WP_046189020.1.
- 2-Oxoglutarate + L-Phenylalanine <=> L-Glutamate + Phenylpyruvate in the cytosol. L-Phenylalanine:2-oxoglutarate aminotransferase (EC 2.6.1.1, 2.6.1.5, 2.6.1.57), encoded by WP_276037454.1 or WP_083070804.1.

Genes: WP_046190358.1, WP_046187963.1, WP_046187711.1, WP_046190979.1, WP_012394837.1, WP_046190969.1, WP_083070848.1, WP_276037524.1, WP_046188064.1, WP_046188899.1, WP_046187733.1, WP_046189203.1, WP_046190659.1, WP_046190499.1, WP_046190939.1, WP_046190657.1, WP_046190670.1, WP_046189020.1, WP_046190941.1, WP_276037454.1, WP_083070804.1